"'Nostoc azollae' 0708" (bernardnguyen/RetSynth): beta-Alanine metabolism
Organism: 'Nostoc azollae' 0708
5 reactions and 7 genes.
The model file names no subsystems; reactions are grouped by the subsystem or pathway that their identifiers have in BiGG, VMH, KEGG or MetaCyc, so a group may be only a fragment of its pathway.

- H2O + N-Acetyl-beta-alanine <-> Acetate + beta-Alanine in the cytosol. N-Acetyl-beta-alanine amidohydrolase (EC 3.5.1.21), encoded by 551115_._6_._peg_._4743.
- NADH + 2 H+ + beta-Alanine <-> H2O + NAD + 3-Aminopropanal in the cytosol. 3-aminopropanal:NAD+ oxidoreductase (EC 1.2.1.-, 1.2.1.19, 1.2.1.3), encoded by 551115_._6_._peg_._3138 or 551115_._6_._peg_._3457.
- ATP + beta-Alanine + Pantoate -> PPi + AMP + 2 H+ + PAN in the cytosol. (R)-Pantoate:beta-alanine ligase (AMP-forming) (EC 6.3.2.1), encoded by 551115_._6_._peg_._5579.
- beta-Alanyl-CoA <-> NH3 + Acrylyl-CoA in the cytosol. beta-alanyl-CoA ammonia-lyase (acryloyl-CoA-forming) (EC 4.3.1.6), encoded by 551115_._6_._peg_._1595.
- L-Aspartate + H+ -> CO2 + beta-Alanine in the cytosol. L-aspartate 1-carboxy-lyase (beta-alanine-forming) (EC 4.1.1.11, 4.1.1.15), encoded by 551115_._6_._peg_._3556 or 551115_._6_._peg_._4957.